Streptococcus pneumoniae R6 (ModelSEED/ProjectNotebooks): Pentose and glucuronate interconversions
Organism: Streptococcus pneumoniae R6
6 reactions and 7 genes.
The model file names no subsystems; reactions are grouped by the subsystem or pathway that their identifiers have in BiGG, VMH, KEGG or MetaCyc, so a group may be only a fragment of its pathway.

1. L-ribulose-5-phosphate 4-epimerase, EC 5.1.3.4
   L-ribulose-5-phosphate <-> D-Xylulose5-phosphate  (cytosol)
   Genes: peg_1842

2. 3-dehydro-L-gulonate-6-phosphate carboxy-lyase, EC 4.1.1.85
   H+ + 3-keto-L-gulonate-6-phosphate -> CO2 + L-Xylulose 5-phosphate  (cytosol)
   Genes: peg_2238

3. L-ribulose-5-phosphate 3-epimerase, EC 5.-.-.-, 5.1.3.1, 5.1.3.22
   L-ribulose-5-phosphate <-> L-Xylulose 5-phosphate  (cytosol)
   Genes: peg_1843

4. L-Arabitol:NADP+ 1-oxidoreductase, EC 1.1.1.21
   L-Lyxitol + NADP <-> H+ + NADPH + L-Arabinose  (cytosol)
   Genes: peg_1331

5. UTP:alpha-D-glucose-1-phosphate uridylyltransferase, EC 2.7.7.9
   Glucose-1-phosphate + UTP <-> PPi + UDP-glucose  (cytosol)
   Genes: peg_1900

6. UDPglucose:NAD+ oxidoreductase, EC 1.1.1.22
   H2O + 2 NAD + UDP-glucose <-> 3 H+ + UDPglucuronate + 2 NADH  (cytosol)
   Genes: peg_318 or peg_139